SRR9220570.asm1 (Gibbons-Lab/2021_microbiome_course_data): Nitrogen metabolism
Organism: an organism or community that the file does not name
6 reactions and 4 genes.
The model file names no subsystems; reactions are grouped by the subsystem or pathway that their identifiers have in BiGG, VMH, KEGG or MetaCyc, so a group may be only a fragment of its pathway.

1. Allantoinase (ALLTN), EC 3.5.2.5
   Allantoin + H2O → Allantoate + H+  (cytosol)
   Genes: k141_29_333

2. Carboxylic acid dissociation (H2CO3D)
   CO2 + H2O ⇌ Carbonic acid  (cytosol)
   Genes: k141_13_37

3. Nitrite Reductase (Ubiquinole-8, periplasm) (NTRIR3pp)
   2 H+ [periplasm] + Nitrite [periplasm] + 3 Ubiquinol-8 [cytosol] → 2 H2O [periplasm] + Ammonium [periplasm] + 3 Ubiquinone-8 [cytosol]

4. Ureidoglycolate hydrolase (UGLYCH), EC 3.5.1.116, 3.5.3.19
   H2O + 2 H+ + (-)-Ureidoglycolate → CO2 + Glyoxylate + 2 Ammonium  (cytosol)

5. Glutamate dehydrogenase (NAD) (GDH1), EC 1.4.1.2, 1.4.1.3, 1.4.1.4
   L-Glutamate + H2O + Nicotinamide adenine dinucleotide ⇌ 2-Oxoglutarate + 2 H+ + Nicotinamide adenine dinucleotide - reduced + Ammonia  (cytosol)
   Genes: k141_13_31

6. L-glutamate ferredoxin oxidoreductase (GLMS_syn), EC 1.4.7.1
   2-Oxoglutarate + 2 Reduced ferredoxin + L-Glutamine + 2 H+ → 2 Oxidized ferredoxin + 2 L-Glutamate  (cytosol)
   Genes: k141_29_321

Genes: k141_29_333, k141_13_31, k141_29_321, k141_13_37